model_EMatrix_LB_no_low (opencobra/cobratoolbox): Reactions with no subsystem (part 79 of 85)
Organism: an organism or community that the file does not name
12155 reactions.

10889. b3257_CONV2
   b3257_mRNA_2 -> b3257_mRNA_1

10890. tl_term_b3257_2_rib1
   2 RF1_mono + 2 RF3_mono.GDP + 2 Rrf_mono + rib_70_elo2_b3257_2_cplx <-> tl_term_b3257_2_rib_cplx

10891. tl_term_b3257_2_rib2
   2 GTP C10H12N5O14P3 + 4 H2O + tl_term_b3257_2_rib_cplx -> 2 EF-G.GDP + 2 EF-Tu.GDP + 2 RF1_mono_inact + 2 RF3_mono.GDP_inact + 2 Rrf_mono_inact + 2 ala1_tRNA + 2 b3257 [aa] + b3257_mRNA_2 + 2 GDP C10H12N5O11P2 + 6 H+ + 6 Phosphate + 2 rib_70

10892. tl_term_b3257_4_rib1
   4 RF1_mono + 4 RF3_mono.GDP + 4 Rrf_mono + rib_70_elo2_b3257_4_cplx <-> tl_term_b3257_4_rib_cplx

10893. tl_term_b3257_4_rib2
   4 GTP C10H12N5O14P3 + 8 H2O + tl_term_b3257_4_rib_cplx -> 4 EF-G.GDP + 4 EF-Tu.GDP + 4 RF1_mono_inact + 4 RF3_mono.GDP_inact + 4 Rrf_mono_inact + 4 ala1_tRNA + 4 b3257 [aa] + b3257_mRNA_2 + 4 GDP C10H12N5O11P2 + 12 H+ + 12 Phosphate + 4 rib_70

10894. tl_term_b3258_14_rib1
   14 RF1_mono + 14 RF3_mono.GDP + 14 Rrf_mono + rib_70_elo2_b3258_14_cplx <-> tl_term_b3258_14_rib_cplx

10895. tl_term_b3258_14_rib2
   14 GTP C10H12N5O14P3 + 28 H2O + tl_term_b3258_14_rib_cplx -> 14 EF-G.GDP + 14 EF-Tu.GDP + 14 RF1_mono_inact + 14 RF3_mono.GDP_inact + 14 Rrf_mono_inact + 14 b3258 [aa] + b3258_mRNA_2 + 14 GDP C10H12N5O11P2 + 42 H+ + 14 lys1_tRNA + 42 Phosphate + 14 rib_70

10896. b3258_CONV2
   b3258_mRNA_2 -> b3258_mRNA_1

10897. tl_term_b3258_14_rib_RF2_1
   14 RF2_mono + 14 RF3_mono.GDP + 14 Rrf_mono + rib_70_elo2_b3258_14_cplx <-> tl_term_b3258_14_rib_cplx2

10898. tl_term_b3258_14_rib_RF2_2
   14 GTP C10H12N5O14P3 + 28 H2O + tl_term_b3258_14_rib_cplx2 -> 14 EF-G.GDP + 14 EF-Tu.GDP + 14 RF2_mono_inact + 14 RF3_mono.GDP_inact + 14 Rrf_mono_inact + 14 b3258 [aa] + b3258_mRNA_2 + 14 GDP C10H12N5O11P2 + 42 H+ + 14 lys1_tRNA + 42 Phosphate + 14 rib_70

10899. tl_term_b3258_1_rib1
   RF1_mono + RF3_mono.GDP + Rrf_mono + rib_70_elo2_b3258_1_cplx <-> tl_term_b3258_1_rib_cplx

10900. tl_term_b3258_1_rib2
   GTP C10H12N5O14P3 + 2 H2O + tl_term_b3258_1_rib_cplx -> EF-G.GDP + EF-Tu.GDP + RF1_mono_inact + RF3_mono.GDP_inact + Rrf_mono_inact + b3258 [aa] + b3258_mRNA_2 + GDP C10H12N5O11P2 + 3 H+ + lys1_tRNA + 3 Phosphate + rib_70

10901. tl_term_b3258_1_rib_RF2_1
   RF2_mono + RF3_mono.GDP + Rrf_mono + rib_70_elo2_b3258_1_cplx <-> tl_term_b3258_1_rib_cplx2

10902. tl_term_b3258_1_rib_RF2_2
   GTP C10H12N5O14P3 + 2 H2O + tl_term_b3258_1_rib_cplx2 -> EF-G.GDP + EF-Tu.GDP + RF2_mono_inact + RF3_mono.GDP_inact + Rrf_mono_inact + b3258 [aa] + b3258_mRNA_2 + GDP C10H12N5O11P2 + 3 H+ + lys1_tRNA + 3 Phosphate + rib_70

10903. tl_term_b3258_28_rib1
   28 RF1_mono + 28 RF3_mono.GDP + 28 Rrf_mono + rib_70_elo2_b3258_28_cplx <-> tl_term_b3258_28_rib_cplx

10904. tl_term_b3258_28_rib2
   28 GTP C10H12N5O14P3 + 56 H2O + tl_term_b3258_28_rib_cplx -> 28 EF-G.GDP + 28 EF-Tu.GDP + 28 RF1_mono_inact + 28 RF3_mono.GDP_inact + 28 Rrf_mono_inact + 28 b3258 [aa] + b3258_mRNA_2 + 28 GDP C10H12N5O11P2 + 84 H+ + 28 lys1_tRNA + 84 Phosphate + 28 rib_70

10905. tl_term_b3258_28_rib_RF2_1
   28 RF2_mono + 28 RF3_mono.GDP + 28 Rrf_mono + rib_70_elo2_b3258_28_cplx <-> tl_term_b3258_28_rib_cplx2

10906. tl_term_b3258_28_rib_RF2_2
   28 GTP C10H12N5O14P3 + 56 H2O + tl_term_b3258_28_rib_cplx2 -> 28 EF-G.GDP + 28 EF-Tu.GDP + 28 RF2_mono_inact + 28 RF3_mono.GDP_inact + 28 Rrf_mono_inact + 28 b3258 [aa] + b3258_mRNA_2 + 28 GDP C10H12N5O11P2 + 84 H+ + 28 lys1_tRNA + 84 Phosphate + 28 rib_70

10907. tl_term_b3259_17_rib1
   17 RF1_mono + 17 RF3_mono.GDP + 17 Rrf_mono + rib_70_elo2_b3259_17_cplx <-> tl_term_b3259_17_rib_cplx

10908. tl_term_b3259_17_rib2
   17 GTP C10H12N5O14P3 + 34 H2O + tl_term_b3259_17_rib_cplx -> 17 EF-G.GDP + 17 EF-Tu.GDP + 17 RF1_mono_inact + 17 RF3_mono.GDP_inact + 17 Rrf_mono_inact + 17 asn1_tRNA + 17 b3259 [aa] + b3259_mRNA_2 + 17 GDP C10H12N5O11P2 + 51 H+ + 51 Phosphate + 17 rib_70

10909. b3259_CONV2
   b3259_mRNA_2 -> b3259_mRNA_1

10910. tl_term_b3259_17_rib_RF2_1
   17 RF2_mono + 17 RF3_mono.GDP + 17 Rrf_mono + rib_70_elo2_b3259_17_cplx <-> tl_term_b3259_17_rib_cplx2

10911. tl_term_b3259_17_rib_RF2_2
   17 GTP C10H12N5O14P3 + 34 H2O + tl_term_b3259_17_rib_cplx2 -> 17 EF-G.GDP + 17 EF-Tu.GDP + 17 RF2_mono_inact + 17 RF3_mono.GDP_inact + 17 Rrf_mono_inact + 17 asn1_tRNA + 17 b3259 [aa] + b3259_mRNA_2 + 17 GDP C10H12N5O11P2 + 51 H+ + 51 Phosphate + 17 rib_70

10912. tl_term_b3259_1_rib1
   RF1_mono + RF3_mono.GDP + Rrf_mono + rib_70_elo2_b3259_1_cplx <-> tl_term_b3259_1_rib_cplx

10913. tl_term_b3259_1_rib2
   GTP C10H12N5O14P3 + 2 H2O + tl_term_b3259_1_rib_cplx -> EF-G.GDP + EF-Tu.GDP + RF1_mono_inact + RF3_mono.GDP_inact + Rrf_mono_inact + asn1_tRNA + b3259 [aa] + b3259_mRNA_2 + GDP C10H12N5O11P2 + 3 H+ + 3 Phosphate + rib_70

10914. tl_term_b3259_1_rib_RF2_1
   RF2_mono + RF3_mono.GDP + Rrf_mono + rib_70_elo2_b3259_1_cplx <-> tl_term_b3259_1_rib_cplx2

10915. tl_term_b3259_1_rib_RF2_2
   GTP C10H12N5O14P3 + 2 H2O + tl_term_b3259_1_rib_cplx2 -> EF-G.GDP + EF-Tu.GDP + RF2_mono_inact + RF3_mono.GDP_inact + Rrf_mono_inact + asn1_tRNA + b3259 [aa] + b3259_mRNA_2 + GDP C10H12N5O11P2 + 3 H+ + 3 Phosphate + rib_70

10916. tl_term_b3259_8_rib1
   8 RF1_mono + 8 RF3_mono.GDP + 8 Rrf_mono + rib_70_elo2_b3259_8_cplx <-> tl_term_b3259_8_rib_cplx

10917. tl_term_b3259_8_rib2
   8 GTP C10H12N5O14P3 + 16 H2O + tl_term_b3259_8_rib_cplx -> 8 EF-G.GDP + 8 EF-Tu.GDP + 8 RF1_mono_inact + 8 RF3_mono.GDP_inact + 8 Rrf_mono_inact + 8 asn1_tRNA + 8 b3259 [aa] + b3259_mRNA_2 + 8 GDP C10H12N5O11P2 + 24 H+ + 24 Phosphate + 8 rib_70

10918. tl_term_b3259_8_rib_RF2_1
   8 RF2_mono + 8 RF3_mono.GDP + 8 Rrf_mono + rib_70_elo2_b3259_8_cplx <-> tl_term_b3259_8_rib_cplx2

10919. tl_term_b3259_8_rib_RF2_2
   8 GTP C10H12N5O14P3 + 16 H2O + tl_term_b3259_8_rib_cplx2 -> 8 EF-G.GDP + 8 EF-Tu.GDP + 8 RF2_mono_inact + 8 RF3_mono.GDP_inact + 8 Rrf_mono_inact + 8 asn1_tRNA + 8 b3259 [aa] + b3259_mRNA_2 + 8 GDP C10H12N5O11P2 + 24 H+ + 24 Phosphate + 8 rib_70

10920. tl_term_b3260_18_rib1
   18 RF1_mono + 18 RF3_mono.GDP + 18 Rrf_mono + rib_70_elo2_b3260_18_cplx <-> tl_term_b3260_18_rib_cplx

10921. tl_term_b3260_18_rib2
   18 GTP C10H12N5O14P3 + 36 H2O + tl_term_b3260_18_rib_cplx -> 18 EF-G.GDP + 18 EF-Tu.GDP + 18 RF1_mono_inact + 18 RF3_mono.GDP_inact + 18 Rrf_mono_inact + 18 ala1_tRNA + 18 b3260 [aa] + b3260_mRNA_2 + 18 GDP C10H12N5O11P2 + 54 H+ + 54 Phosphate + 18 rib_70

10922. b3260_CONV2
   b3260_mRNA_2 -> b3260_mRNA_1

10923. tl_term_b3260_18_rib_RF2_1
   18 RF2_mono + 18 RF3_mono.GDP + 18 Rrf_mono + rib_70_elo2_b3260_18_cplx <-> tl_term_b3260_18_rib_cplx2

10924. tl_term_b3260_18_rib_RF2_2
   18 GTP C10H12N5O14P3 + 36 H2O + tl_term_b3260_18_rib_cplx2 -> 18 EF-G.GDP + 18 EF-Tu.GDP + 18 RF2_mono_inact + 18 RF3_mono.GDP_inact + 18 Rrf_mono_inact + 18 ala1_tRNA + 18 b3260 [aa] + b3260_mRNA_2 + 18 GDP C10H12N5O11P2 + 54 H+ + 54 Phosphate + 18 rib_70

10925. tl_term_b3260_1_rib1
   RF1_mono + RF3_mono.GDP + Rrf_mono + rib_70_elo2_b3260_1_cplx <-> tl_term_b3260_1_rib_cplx

10926. tl_term_b3260_1_rib2
   GTP C10H12N5O14P3 + 2 H2O + tl_term_b3260_1_rib_cplx -> EF-G.GDP + EF-Tu.GDP + RF1_mono_inact + RF3_mono.GDP_inact + Rrf_mono_inact + ala1_tRNA + b3260 [aa] + b3260_mRNA_2 + GDP C10H12N5O11P2 + 3 H+ + 3 Phosphate + rib_70

10927. tl_term_b3260_1_rib_RF2_1
   RF2_mono + RF3_mono.GDP + Rrf_mono + rib_70_elo2_b3260_1_cplx <-> tl_term_b3260_1_rib_cplx2

10928. tl_term_b3260_1_rib_RF2_2
   GTP C10H12N5O14P3 + 2 H2O + tl_term_b3260_1_rib_cplx2 -> EF-G.GDP + EF-Tu.GDP + RF2_mono_inact + RF3_mono.GDP_inact + Rrf_mono_inact + ala1_tRNA + b3260 [aa] + b3260_mRNA_2 + GDP C10H12N5O11P2 + 3 H+ + 3 Phosphate + rib_70

10929. tl_term_b3260_9_rib1
   9 RF1_mono + 9 RF3_mono.GDP + 9 Rrf_mono + rib_70_elo2_b3260_9_cplx <-> tl_term_b3260_9_rib_cplx

10930. tl_term_b3260_9_rib2
   9 GTP C10H12N5O14P3 + 18 H2O + tl_term_b3260_9_rib_cplx -> 9 EF-G.GDP + 9 EF-Tu.GDP + 9 RF1_mono_inact + 9 RF3_mono.GDP_inact + 9 Rrf_mono_inact + 9 ala1_tRNA + 9 b3260 [aa] + b3260_mRNA_2 + 9 GDP C10H12N5O11P2 + 27 H+ + 27 Phosphate + 9 rib_70

10931. tl_term_b3260_9_rib_RF2_1
   9 RF2_mono + 9 RF3_mono.GDP + 9 Rrf_mono + rib_70_elo2_b3260_9_cplx <-> tl_term_b3260_9_rib_cplx2

10932. tl_term_b3260_9_rib_RF2_2
   9 GTP C10H12N5O14P3 + 18 H2O + tl_term_b3260_9_rib_cplx2 -> 9 EF-G.GDP + 9 EF-Tu.GDP + 9 RF2_mono_inact + 9 RF3_mono.GDP_inact + 9 Rrf_mono_inact + 9 ala1_tRNA + 9 b3260 [aa] + b3260_mRNA_2 + 9 GDP C10H12N5O11P2 + 27 H+ + 27 Phosphate + 9 rib_70

10933. tl_term_b3261_1_rib1
   RF1_mono + RF3_mono.GDP + Rrf_mono + rib_70_elo2_b3261_1_cplx <-> tl_term_b3261_1_rib_cplx

10934. tl_term_b3261_1_rib2
   GTP C10H12N5O14P3 + 2 H2O + tl_term_b3261_1_rib_cplx -> EF-G.GDP + EF-Tu.GDP + RF1_mono_inact + RF3_mono.GDP_inact + Rrf_mono_inact + asn1_tRNA + b3261 [aa] + b3261_mRNA_2 + GDP C10H12N5O11P2 + 3 H+ + 3 Phosphate + rib_70

10935. b3261_CONV2
   b3261_mRNA_2 -> b3261_mRNA_1

10936. tl_term_b3261_1_rib_RF2_1
   RF2_mono + RF3_mono.GDP + Rrf_mono + rib_70_elo2_b3261_1_cplx <-> tl_term_b3261_1_rib_cplx2

10937. tl_term_b3261_1_rib_RF2_2
   GTP C10H12N5O14P3 + 2 H2O + tl_term_b3261_1_rib_cplx2 -> EF-G.GDP + EF-Tu.GDP + RF2_mono_inact + RF3_mono.GDP_inact + Rrf_mono_inact + asn1_tRNA + b3261 [aa] + b3261_mRNA_2 + GDP C10H12N5O11P2 + 3 H+ + 3 Phosphate + rib_70

10938. tl_term_b3261_2_rib1
   2 RF1_mono + 2 RF3_mono.GDP + 2 Rrf_mono + rib_70_elo2_b3261_2_cplx <-> tl_term_b3261_2_rib_cplx

10939. tl_term_b3261_2_rib2
   2 GTP C10H12N5O14P3 + 4 H2O + tl_term_b3261_2_rib_cplx -> 2 EF-G.GDP + 2 EF-Tu.GDP + 2 RF1_mono_inact + 2 RF3_mono.GDP_inact + 2 Rrf_mono_inact + 2 asn1_tRNA + 2 b3261 [aa] + b3261_mRNA_2 + 2 GDP C10H12N5O11P2 + 6 H+ + 6 Phosphate + 2 rib_70

10940. tl_term_b3261_2_rib_RF2_1
   2 RF2_mono + 2 RF3_mono.GDP + 2 Rrf_mono + rib_70_elo2_b3261_2_cplx <-> tl_term_b3261_2_rib_cplx2

10941. tl_term_b3261_2_rib_RF2_2
   2 GTP C10H12N5O14P3 + 4 H2O + tl_term_b3261_2_rib_cplx2 -> 2 EF-G.GDP + 2 EF-Tu.GDP + 2 RF2_mono_inact + 2 RF3_mono.GDP_inact + 2 Rrf_mono_inact + 2 asn1_tRNA + 2 b3261 [aa] + b3261_mRNA_2 + 2 GDP C10H12N5O11P2 + 6 H+ + 6 Phosphate + 2 rib_70

10942. tl_term_b3261_5_rib1
   5 RF1_mono + 5 RF3_mono.GDP + 5 Rrf_mono + rib_70_elo2_b3261_5_cplx <-> tl_term_b3261_5_rib_cplx

10943. tl_term_b3261_5_rib2
   5 GTP C10H12N5O14P3 + 10 H2O + tl_term_b3261_5_rib_cplx -> 5 EF-G.GDP + 5 EF-Tu.GDP + 5 RF1_mono_inact + 5 RF3_mono.GDP_inact + 5 Rrf_mono_inact + 5 asn1_tRNA + 5 b3261 [aa] + b3261_mRNA_2 + 5 GDP C10H12N5O11P2 + 15 H+ + 15 Phosphate + 5 rib_70

10944. tl_term_b3261_5_rib_RF2_1
   5 RF2_mono + 5 RF3_mono.GDP + 5 Rrf_mono + rib_70_elo2_b3261_5_cplx <-> tl_term_b3261_5_rib_cplx2

10945. tl_term_b3261_5_rib_RF2_2
   5 GTP C10H12N5O14P3 + 10 H2O + tl_term_b3261_5_rib_cplx2 -> 5 EF-G.GDP + 5 EF-Tu.GDP + 5 RF2_mono_inact + 5 RF3_mono.GDP_inact + 5 Rrf_mono_inact + 5 asn1_tRNA + 5 b3261 [aa] + b3261_mRNA_2 + 5 GDP C10H12N5O11P2 + 15 H+ + 15 Phosphate + 5 rib_70

10946. tl_term_b3280_1_rib1
   RF1_mono + RF3_mono.GDP + Rrf_mono + rib_70_elo2_b3280_1_cplx <-> tl_term_b3280_1_rib_cplx

10947. tl_term_b3280_1_rib2
   GTP C10H12N5O14P3 + 2 H2O + tl_term_b3280_1_rib_cplx -> EF-G.GDP + EF-Tu.GDP + RF1_mono_inact + RF3_mono.GDP_inact + Rrf_mono_inact + b3280 [aa] + b3280_mRNA_2 + GDP C10H12N5O11P2 + 3 H+ + 3 Phosphate + proL_tRNA + rib_70

10948. b3280_CONV2
   b3280_mRNA_2 -> b3280_mRNA_1

10949. tl_term_b3280_2_rib1
   2 RF1_mono + 2 RF3_mono.GDP + 2 Rrf_mono + rib_70_elo2_b3280_2_cplx <-> tl_term_b3280_2_rib_cplx

10950. tl_term_b3280_2_rib2
   2 GTP C10H12N5O14P3 + 4 H2O + tl_term_b3280_2_rib_cplx -> 2 EF-G.GDP + 2 EF-Tu.GDP + 2 RF1_mono_inact + 2 RF3_mono.GDP_inact + 2 Rrf_mono_inact + 2 b3280 [aa] + b3280_mRNA_2 + 2 GDP C10H12N5O11P2 + 6 H+ + 6 Phosphate + 2 proL_tRNA + 2 rib_70

10951. tl_term_b3280_5_rib1
   5 RF1_mono + 5 RF3_mono.GDP + 5 Rrf_mono + rib_70_elo2_b3280_5_cplx <-> tl_term_b3280_5_rib_cplx

10952. tl_term_b3280_5_rib2
   5 GTP C10H12N5O14P3 + 10 H2O + tl_term_b3280_5_rib_cplx -> 5 EF-G.GDP + 5 EF-Tu.GDP + 5 RF1_mono_inact + 5 RF3_mono.GDP_inact + 5 Rrf_mono_inact + 5 b3280 [aa] + b3280_mRNA_2 + 5 GDP C10H12N5O11P2 + 15 H+ + 15 Phosphate + 5 proL_tRNA + 5 rib_70

10953. tl_term_b3281_16_rib1
   16 RF1_mono + 16 RF3_mono.GDP + 16 Rrf_mono + rib_70_elo2_b3281_16_cplx <-> tl_term_b3281_16_rib_cplx

10954. tl_term_b3281_16_rib2
   16 GTP C10H12N5O14P3 + 32 H2O + tl_term_b3281_16_rib_cplx -> 16 EF-G.GDP + 16 EF-Tu.GDP + 16 RF1_mono_inact + 16 RF3_mono.GDP_inact + 16 Rrf_mono_inact + 16 ala1_tRNA + 16 b3281 [aa] + b3281_mRNA_2 + 16 GDP C10H12N5O11P2 + 48 H+ + 48 Phosphate + 16 rib_70

10955. b3281_CONV2
   b3281_mRNA_2 -> b3281_mRNA_1

10956. tl_term_b3281_1_rib1
   RF1_mono + RF3_mono.GDP + Rrf_mono + rib_70_elo2_b3281_1_cplx <-> tl_term_b3281_1_rib_cplx

10957. tl_term_b3281_1_rib2
   GTP C10H12N5O14P3 + 2 H2O + tl_term_b3281_1_rib_cplx -> EF-G.GDP + EF-Tu.GDP + RF1_mono_inact + RF3_mono.GDP_inact + Rrf_mono_inact + ala1_tRNA + b3281 [aa] + b3281_mRNA_2 + GDP C10H12N5O11P2 + 3 H+ + 3 Phosphate + rib_70

10958. tl_term_b3281_8_rib1
   8 RF1_mono + 8 RF3_mono.GDP + 8 Rrf_mono + rib_70_elo2_b3281_8_cplx <-> tl_term_b3281_8_rib_cplx

10959. tl_term_b3281_8_rib2
   8 GTP C10H12N5O14P3 + 16 H2O + tl_term_b3281_8_rib_cplx -> 8 EF-G.GDP + 8 EF-Tu.GDP + 8 RF1_mono_inact + 8 RF3_mono.GDP_inact + 8 Rrf_mono_inact + 8 ala1_tRNA + 8 b3281 [aa] + b3281_mRNA_2 + 8 GDP C10H12N5O11P2 + 24 H+ + 24 Phosphate + 8 rib_70

10960. tl_term_b3282_11_rib1
   11 RF1_mono + 11 RF3_mono.GDP + 11 Rrf_mono + rib_70_elo2_b3282_11_cplx <-> tl_term_b3282_11_rib_cplx

10961. tl_term_b3282_11_rib2
   11 GTP C10H12N5O14P3 + 22 H2O + tl_term_b3282_11_rib_cplx -> 11 EF-G.GDP + 11 EF-Tu.GDP + 11 RF1_mono_inact + 11 RF3_mono.GDP_inact + 11 Rrf_mono_inact + 11 b3282 [aa] + b3282_mRNA_2 + 11 GDP C10H12N5O11P2 + 11 glyU_tRNA + 33 H+ + 33 Phosphate + 11 rib_70

10962. b3282_CONV2
   b3282_mRNA_2 -> b3282_mRNA_1

10963. tl_term_b3282_11_rib_RF2_1
   11 RF2_mono + 11 RF3_mono.GDP + 11 Rrf_mono + rib_70_elo2_b3282_11_cplx <-> tl_term_b3282_11_rib_cplx2

10964. tl_term_b3282_11_rib_RF2_2
   11 GTP C10H12N5O14P3 + 22 H2O + tl_term_b3282_11_rib_cplx2 -> 11 EF-G.GDP + 11 EF-Tu.GDP + 11 RF2_mono_inact + 11 RF3_mono.GDP_inact + 11 Rrf_mono_inact + 11 b3282 [aa] + b3282_mRNA_2 + 11 GDP C10H12N5O11P2 + 11 glyU_tRNA + 33 H+ + 33 Phosphate + 11 rib_70

10965. tl_term_b3282_1_rib1
   RF1_mono + RF3_mono.GDP + Rrf_mono + rib_70_elo2_b3282_1_cplx <-> tl_term_b3282_1_rib_cplx

10966. tl_term_b3282_1_rib2
   GTP C10H12N5O14P3 + 2 H2O + tl_term_b3282_1_rib_cplx -> EF-G.GDP + EF-Tu.GDP + RF1_mono_inact + RF3_mono.GDP_inact + Rrf_mono_inact + b3282 [aa] + b3282_mRNA_2 + GDP C10H12N5O11P2 + glyU_tRNA + 3 H+ + 3 Phosphate + rib_70

10967. tl_term_b3282_1_rib_RF2_1
   RF2_mono + RF3_mono.GDP + Rrf_mono + rib_70_elo2_b3282_1_cplx <-> tl_term_b3282_1_rib_cplx2

10968. tl_term_b3282_1_rib_RF2_2
   GTP C10H12N5O14P3 + 2 H2O + tl_term_b3282_1_rib_cplx2 -> EF-G.GDP + EF-Tu.GDP + RF2_mono_inact + RF3_mono.GDP_inact + Rrf_mono_inact + b3282 [aa] + b3282_mRNA_2 + GDP C10H12N5O11P2 + glyU_tRNA + 3 H+ + 3 Phosphate + rib_70

10969. tl_term_b3282_5_rib1
   5 RF1_mono + 5 RF3_mono.GDP + 5 Rrf_mono + rib_70_elo2_b3282_5_cplx <-> tl_term_b3282_5_rib_cplx

10970. tl_term_b3282_5_rib2
   5 GTP C10H12N5O14P3 + 10 H2O + tl_term_b3282_5_rib_cplx -> 5 EF-G.GDP + 5 EF-Tu.GDP + 5 RF1_mono_inact + 5 RF3_mono.GDP_inact + 5 Rrf_mono_inact + 5 b3282 [aa] + b3282_mRNA_2 + 5 GDP C10H12N5O11P2 + 5 glyU_tRNA + 15 H+ + 15 Phosphate + 5 rib_70

10971. tl_term_b3282_5_rib_RF2_1
   5 RF2_mono + 5 RF3_mono.GDP + 5 Rrf_mono + rib_70_elo2_b3282_5_cplx <-> tl_term_b3282_5_rib_cplx2

10972. tl_term_b3282_5_rib_RF2_2
   5 GTP C10H12N5O14P3 + 10 H2O + tl_term_b3282_5_rib_cplx2 -> 5 EF-G.GDP + 5 EF-Tu.GDP + 5 RF2_mono_inact + 5 RF3_mono.GDP_inact + 5 Rrf_mono_inact + 5 b3282 [aa] + b3282_mRNA_2 + 5 GDP C10H12N5O11P2 + 5 glyU_tRNA + 15 H+ + 15 Phosphate + 5 rib_70

10973. tl_term_b3283_10_rib1
   10 RF1_mono + 10 RF3_mono.GDP + 10 Rrf_mono + rib_70_elo2_b3283_10_cplx <-> tl_term_b3283_10_rib_cplx

10974. tl_term_b3283_10_rib2
   10 GTP C10H12N5O14P3 + 20 H2O + tl_term_b3283_10_rib_cplx -> 10 EF-G.GDP + 10 EF-Tu.GDP + 10 RF1_mono_inact + 10 RF3_mono.GDP_inact + 10 Rrf_mono_inact + 10 b3283 [aa] + b3283_mRNA_2 + 10 GDP C10H12N5O11P2 + 10 glu1_tRNA + 30 H+ + 30 Phosphate + 10 rib_70

10975. b3283_CONV2
   b3283_mRNA_2 -> b3283_mRNA_1

10976. tl_term_b3283_10_rib_RF2_1
   10 RF2_mono + 10 RF3_mono.GDP + 10 Rrf_mono + rib_70_elo2_b3283_10_cplx <-> tl_term_b3283_10_rib_cplx2

10977. tl_term_b3283_10_rib_RF2_2
   10 GTP C10H12N5O14P3 + 20 H2O + tl_term_b3283_10_rib_cplx2 -> 10 EF-G.GDP + 10 EF-Tu.GDP + 10 RF2_mono_inact + 10 RF3_mono.GDP_inact + 10 Rrf_mono_inact + 10 b3283 [aa] + b3283_mRNA_2 + 10 GDP C10H12N5O11P2 + 10 glu1_tRNA + 30 H+ + 30 Phosphate + 10 rib_70

10978. tl_term_b3283_1_rib1
   RF1_mono + RF3_mono.GDP + Rrf_mono + rib_70_elo2_b3283_1_cplx <-> tl_term_b3283_1_rib_cplx

10979. tl_term_b3283_1_rib2
   GTP C10H12N5O14P3 + 2 H2O + tl_term_b3283_1_rib_cplx -> EF-G.GDP + EF-Tu.GDP + RF1_mono_inact + RF3_mono.GDP_inact + Rrf_mono_inact + b3283 [aa] + b3283_mRNA_2 + GDP C10H12N5O11P2 + glu1_tRNA + 3 H+ + 3 Phosphate + rib_70

10980. tl_term_b3283_1_rib_RF2_1
   RF2_mono + RF3_mono.GDP + Rrf_mono + rib_70_elo2_b3283_1_cplx <-> tl_term_b3283_1_rib_cplx2

10981. tl_term_b3283_1_rib_RF2_2
   GTP C10H12N5O14P3 + 2 H2O + tl_term_b3283_1_rib_cplx2 -> EF-G.GDP + EF-Tu.GDP + RF2_mono_inact + RF3_mono.GDP_inact + Rrf_mono_inact + b3283 [aa] + b3283_mRNA_2 + GDP C10H12N5O11P2 + glu1_tRNA + 3 H+ + 3 Phosphate + rib_70

10982. tl_term_b3283_5_rib1
   5 RF1_mono + 5 RF3_mono.GDP + 5 Rrf_mono + rib_70_elo2_b3283_5_cplx <-> tl_term_b3283_5_rib_cplx

10983. tl_term_b3283_5_rib2
   5 GTP C10H12N5O14P3 + 10 H2O + tl_term_b3283_5_rib_cplx -> 5 EF-G.GDP + 5 EF-Tu.GDP + 5 RF1_mono_inact + 5 RF3_mono.GDP_inact + 5 Rrf_mono_inact + 5 b3283 [aa] + b3283_mRNA_2 + 5 GDP C10H12N5O11P2 + 5 glu1_tRNA + 15 H+ + 15 Phosphate + 5 rib_70

10984. tl_term_b3283_5_rib_RF2_1
   5 RF2_mono + 5 RF3_mono.GDP + 5 Rrf_mono + rib_70_elo2_b3283_5_cplx <-> tl_term_b3283_5_rib_cplx2

10985. tl_term_b3283_5_rib_RF2_2
   5 GTP C10H12N5O14P3 + 10 H2O + tl_term_b3283_5_rib_cplx2 -> 5 EF-G.GDP + 5 EF-Tu.GDP + 5 RF2_mono_inact + 5 RF3_mono.GDP_inact + 5 Rrf_mono_inact + 5 b3283 [aa] + b3283_mRNA_2 + 5 GDP C10H12N5O11P2 + 5 glu1_tRNA + 15 H+ + 15 Phosphate + 5 rib_70

10986. tl_term_b3287_1_rib1
   RF1_mono + RF3_mono.GDP + Rrf_mono + rib_70_elo2_b3287_1_cplx <-> tl_term_b3287_1_rib_cplx

10987. tl_term_b3287_1_rib2
   GTP C10H12N5O14P3 + 2 H2O + tl_term_b3287_1_rib_cplx -> EF-G.GDP + EF-Tu.GDP + RF1_mono_inact + RF3_mono.GDP_inact + Rrf_mono_inact + ala1_tRNA + b3287 [aa] + b3287_mRNA_2 + GDP C10H12N5O11P2 + 3 H+ + 3 Phosphate + rib_70

10988. b3287_CONV2
   b3287_mRNA_2 -> b3287_mRNA_1

10989. tl_term_b3287_1_rib_RF2_1
   RF2_mono + RF3_mono.GDP + Rrf_mono + rib_70_elo2_b3287_1_cplx <-> tl_term_b3287_1_rib_cplx2

10990. tl_term_b3287_1_rib_RF2_2
   GTP C10H12N5O14P3 + 2 H2O + tl_term_b3287_1_rib_cplx2 -> EF-G.GDP + EF-Tu.GDP + RF2_mono_inact + RF3_mono.GDP_inact + Rrf_mono_inact + ala1_tRNA + b3287 [aa] + b3287_mRNA_2 + GDP C10H12N5O11P2 + 3 H+ + 3 Phosphate + rib_70

10991. tl_term_b3287_4_rib1
   4 RF1_mono + 4 RF3_mono.GDP + 4 Rrf_mono + rib_70_elo2_b3287_4_cplx <-> tl_term_b3287_4_rib_cplx

10992. tl_term_b3287_4_rib2
   4 GTP C10H12N5O14P3 + 8 H2O + tl_term_b3287_4_rib_cplx -> 4 EF-G.GDP + 4 EF-Tu.GDP + 4 RF1_mono_inact + 4 RF3_mono.GDP_inact + 4 Rrf_mono_inact + 4 ala1_tRNA + 4 b3287 [aa] + b3287_mRNA_2 + 4 GDP C10H12N5O11P2 + 12 H+ + 12 Phosphate + 4 rib_70

10993. tl_term_b3287_4_rib_RF2_1
   4 RF2_mono + 4 RF3_mono.GDP + 4 Rrf_mono + rib_70_elo2_b3287_4_cplx <-> tl_term_b3287_4_rib_cplx2

10994. tl_term_b3287_4_rib_RF2_2
   4 GTP C10H12N5O14P3 + 8 H2O + tl_term_b3287_4_rib_cplx2 -> 4 EF-G.GDP + 4 EF-Tu.GDP + 4 RF2_mono_inact + 4 RF3_mono.GDP_inact + 4 Rrf_mono_inact + 4 ala1_tRNA + 4 b3287 [aa] + b3287_mRNA_2 + 4 GDP C10H12N5O11P2 + 12 H+ + 12 Phosphate + 4 rib_70

10995. tl_term_b3287_9_rib1
   9 RF1_mono + 9 RF3_mono.GDP + 9 Rrf_mono + rib_70_elo2_b3287_9_cplx <-> tl_term_b3287_9_rib_cplx

10996. tl_term_b3287_9_rib2
   9 GTP C10H12N5O14P3 + 18 H2O + tl_term_b3287_9_rib_cplx -> 9 EF-G.GDP + 9 EF-Tu.GDP + 9 RF1_mono_inact + 9 RF3_mono.GDP_inact + 9 Rrf_mono_inact + 9 ala1_tRNA + 9 b3287 [aa] + b3287_mRNA_2 + 9 GDP C10H12N5O11P2 + 27 H+ + 27 Phosphate + 9 rib_70

10997. tl_term_b3287_9_rib_RF2_1
   9 RF2_mono + 9 RF3_mono.GDP + 9 Rrf_mono + rib_70_elo2_b3287_9_cplx <-> tl_term_b3287_9_rib_cplx2

10998. tl_term_b3287_9_rib_RF2_2
   9 GTP C10H12N5O14P3 + 18 H2O + tl_term_b3287_9_rib_cplx2 -> 9 EF-G.GDP + 9 EF-Tu.GDP + 9 RF2_mono_inact + 9 RF3_mono.GDP_inact + 9 Rrf_mono_inact + 9 ala1_tRNA + 9 b3287 [aa] + b3287_mRNA_2 + 9 GDP C10H12N5O11P2 + 27 H+ + 27 Phosphate + 9 rib_70

10999. tl_term_b3288_18_rib1
   18 RF1_mono + 18 RF3_mono.GDP + 18 Rrf_mono + rib_70_elo2_b3288_18_cplx <-> tl_term_b3288_18_rib_cplx

11000. tl_term_b3288_18_rib2
   18 GTP C10H12N5O14P3 + 36 H2O + tl_term_b3288_18_rib_cplx -> 18 EF-G.GDP + 18 EF-Tu.GDP + 18 RF1_mono_inact + 18 RF3_mono.GDP_inact + 18 Rrf_mono_inact + 18 b3288 [aa] + b3288_mRNA_2 + 18 GDP C10H12N5O11P2 + 54 H+ + 54 Phosphate + 18 rib_70 + 18 val2_tRNA

11001. b3288_CONV2
   b3288_mRNA_2 -> b3288_mRNA_1

11002. tl_term_b3288_1_rib1
   RF1_mono + RF3_mono.GDP + Rrf_mono + rib_70_elo2_b3288_1_cplx <-> tl_term_b3288_1_rib_cplx

11003. tl_term_b3288_1_rib2
   GTP C10H12N5O14P3 + 2 H2O + tl_term_b3288_1_rib_cplx -> EF-G.GDP + EF-Tu.GDP + RF1_mono_inact + RF3_mono.GDP_inact + Rrf_mono_inact + b3288 [aa] + b3288_mRNA_2 + GDP C10H12N5O11P2 + 3 H+ + 3 Phosphate + rib_70 + val2_tRNA

11004. tl_term_b3288_9_rib1
   9 RF1_mono + 9 RF3_mono.GDP + 9 Rrf_mono + rib_70_elo2_b3288_9_cplx <-> tl_term_b3288_9_rib_cplx

11005. tl_term_b3288_9_rib2
   9 GTP C10H12N5O14P3 + 18 H2O + tl_term_b3288_9_rib_cplx -> 9 EF-G.GDP + 9 EF-Tu.GDP + 9 RF1_mono_inact + 9 RF3_mono.GDP_inact + 9 Rrf_mono_inact + 9 b3288 [aa] + b3288_mRNA_2 + 9 GDP C10H12N5O11P2 + 27 H+ + 27 Phosphate + 9 rib_70 + 9 val2_tRNA

11006. tl_term_b3289_12_rib1
   12 RF1_mono + 12 RF3_mono.GDP + 12 Rrf_mono + rib_70_elo2_b3289_12_cplx <-> tl_term_b3289_12_rib_cplx

11007. tl_term_b3289_12_rib2
   12 GTP C10H12N5O14P3 + 24 H2O + tl_term_b3289_12_rib_cplx -> 12 EF-G.GDP + 12 EF-Tu.GDP + 12 RF1_mono_inact + 12 RF3_mono.GDP_inact + 12 Rrf_mono_inact + 12 b3289 [aa] + b3289_mRNA_2 + 12 GDP C10H12N5O11P2 + 36 H+ + 12 lys1_tRNA + 36 Phosphate + 12 rib_70

11008. b3289_CONV2
   b3289_mRNA_2 -> b3289_mRNA_1

11009. tl_term_b3289_1_rib1
   RF1_mono + RF3_mono.GDP + Rrf_mono + rib_70_elo2_b3289_1_cplx <-> tl_term_b3289_1_rib_cplx

11010. tl_term_b3289_1_rib2
   GTP C10H12N5O14P3 + 2 H2O + tl_term_b3289_1_rib_cplx -> EF-G.GDP + EF-Tu.GDP + RF1_mono_inact + RF3_mono.GDP_inact + Rrf_mono_inact + b3289 [aa] + b3289_mRNA_2 + GDP C10H12N5O11P2 + 3 H+ + lys1_tRNA + 3 Phosphate + rib_70

11011. tl_term_b3289_25_rib1
   25 RF1_mono + 25 RF3_mono.GDP + 25 Rrf_mono + rib_70_elo2_b3289_25_cplx <-> tl_term_b3289_25_rib_cplx

11012. tl_term_b3289_25_rib2
   25 GTP C10H12N5O14P3 + 50 H2O + tl_term_b3289_25_rib_cplx -> 25 EF-G.GDP + 25 EF-Tu.GDP + 25 RF1_mono_inact + 25 RF3_mono.GDP_inact + 25 Rrf_mono_inact + 25 b3289 [aa] + b3289_mRNA_2 + 25 GDP C10H12N5O11P2 + 75 H+ + 25 lys1_tRNA + 75 Phosphate + 25 rib_70

11013. tl_term_b3294_1_rib1
   RF1_mono + RF3_mono.GDP + Rrf_mono + rib_70_elo2_b3294_1_cplx <-> tl_term_b3294_1_rib_cplx

11014. tl_term_b3294_1_rib2
   GTP C10H12N5O14P3 + 2 H2O + tl_term_b3294_1_rib_cplx -> EF-G.GDP + EF-Tu.GDP + RF1_mono_inact + RF3_mono.GDP_inact + Rrf_mono_inact + b3294 [aa] + b3294_mRNA_2 + GDP C10H12N5O11P2 + glu1_tRNA + 3 H+ + 3 Phosphate + rib_70

11015. b3294_CONV2
   b3294_mRNA_2 -> b3294_mRNA_1

11016. tl_term_b3294_1_rib_RF2_1
   RF2_mono + RF3_mono.GDP + Rrf_mono + rib_70_elo2_b3294_1_cplx <-> tl_term_b3294_1_rib_cplx2

11017. tl_term_b3294_1_rib_RF2_2
   GTP C10H12N5O14P3 + 2 H2O + tl_term_b3294_1_rib_cplx2 -> EF-G.GDP + EF-Tu.GDP + RF2_mono_inact + RF3_mono.GDP_inact + Rrf_mono_inact + b3294 [aa] + b3294_mRNA_2 + GDP C10H12N5O11P2 + glu1_tRNA + 3 H+ + 3 Phosphate + rib_70

11018. tl_term_b3294_3_rib1
   3 RF1_mono + 3 RF3_mono.GDP + 3 Rrf_mono + rib_70_elo2_b3294_3_cplx <-> tl_term_b3294_3_rib_cplx

11019. tl_term_b3294_3_rib2
   3 GTP C10H12N5O14P3 + 6 H2O + tl_term_b3294_3_rib_cplx -> 3 EF-G.GDP + 3 EF-Tu.GDP + 3 RF1_mono_inact + 3 RF3_mono.GDP_inact + 3 Rrf_mono_inact + 3 b3294 [aa] + b3294_mRNA_2 + 3 GDP C10H12N5O11P2 + 3 glu1_tRNA + 9 H+ + 9 Phosphate + 3 rib_70

11020. tl_term_b3294_3_rib_RF2_1
   3 RF2_mono + 3 RF3_mono.GDP + 3 Rrf_mono + rib_70_elo2_b3294_3_cplx <-> tl_term_b3294_3_rib_cplx2

11021. tl_term_b3294_3_rib_RF2_2
   3 GTP C10H12N5O14P3 + 6 H2O + tl_term_b3294_3_rib_cplx2 -> 3 EF-G.GDP + 3 EF-Tu.GDP + 3 RF2_mono_inact + 3 RF3_mono.GDP_inact + 3 Rrf_mono_inact + 3 b3294 [aa] + b3294_mRNA_2 + 3 GDP C10H12N5O11P2 + 3 glu1_tRNA + 9 H+ + 9 Phosphate + 3 rib_70

11022. tl_term_b3294_7_rib1
   7 RF1_mono + 7 RF3_mono.GDP + 7 Rrf_mono + rib_70_elo2_b3294_7_cplx <-> tl_term_b3294_7_rib_cplx

11023. tl_term_b3294_7_rib2
   7 GTP C10H12N5O14P3 + 14 H2O + tl_term_b3294_7_rib_cplx -> 7 EF-G.GDP + 7 EF-Tu.GDP + 7 RF1_mono_inact + 7 RF3_mono.GDP_inact + 7 Rrf_mono_inact + 7 b3294 [aa] + b3294_mRNA_2 + 7 GDP C10H12N5O11P2 + 7 glu1_tRNA + 21 H+ + 21 Phosphate + 7 rib_70

11024. tl_term_b3294_7_rib_RF2_1
   7 RF2_mono + 7 RF3_mono.GDP + 7 Rrf_mono + rib_70_elo2_b3294_7_cplx <-> tl_term_b3294_7_rib_cplx2

11025. tl_term_b3294_7_rib_RF2_2
   7 GTP C10H12N5O14P3 + 14 H2O + tl_term_b3294_7_rib_cplx2 -> 7 EF-G.GDP + 7 EF-Tu.GDP + 7 RF2_mono_inact + 7 RF3_mono.GDP_inact + 7 Rrf_mono_inact + 7 b3294 [aa] + b3294_mRNA_2 + 7 GDP C10H12N5O11P2 + 7 glu1_tRNA + 21 H+ + 21 Phosphate + 7 rib_70

11026. tl_term_b3295_19_rib1
   19 RF1_mono + 19 RF3_mono.GDP + 19 Rrf_mono + rib_70_elo2_b3295_19_cplx <-> tl_term_b3295_19_rib_cplx

11027. tl_term_b3295_19_rib2
   19 GTP C10H12N5O14P3 + 38 H2O + tl_term_b3295_19_rib_cplx -> 19 EF-G.GDP + 19 EF-Tu.GDP + 19 RF1_mono_inact + 19 RF3_mono.GDP_inact + 19 Rrf_mono_inact + 19 b3295 [aa] + b3295_mRNA_2 + 19 GDP C10H12N5O11P2 + 19 glu1_tRNA + 57 H+ + 57 Phosphate + 19 rib_70

11028. b3295_CONV2
   b3295_mRNA_2 -> b3295_mRNA_1

11029. tl_term_b3295_19_rib_RF2_1
   19 RF2_mono + 19 RF3_mono.GDP + 19 Rrf_mono + rib_70_elo2_b3295_19_cplx <-> tl_term_b3295_19_rib_cplx2

11030. tl_term_b3295_19_rib_RF2_2
   19 GTP C10H12N5O14P3 + 38 H2O + tl_term_b3295_19_rib_cplx2 -> 19 EF-G.GDP + 19 EF-Tu.GDP + 19 RF2_mono_inact + 19 RF3_mono.GDP_inact + 19 Rrf_mono_inact + 19 b3295 [aa] + b3295_mRNA_2 + 19 GDP C10H12N5O11P2 + 19 glu1_tRNA + 57 H+ + 57 Phosphate + 19 rib_70

11031. tl_term_b3295_1_rib1
   RF1_mono + RF3_mono.GDP + Rrf_mono + rib_70_elo2_b3295_1_cplx <-> tl_term_b3295_1_rib_cplx

11032. tl_term_b3295_1_rib2
   GTP C10H12N5O14P3 + 2 H2O + tl_term_b3295_1_rib_cplx -> EF-G.GDP + EF-Tu.GDP + RF1_mono_inact + RF3_mono.GDP_inact + Rrf_mono_inact + b3295 [aa] + b3295_mRNA_2 + GDP C10H12N5O11P2 + glu1_tRNA + 3 H+ + 3 Phosphate + rib_70

11033. tl_term_b3295_1_rib_RF2_1
   RF2_mono + RF3_mono.GDP + Rrf_mono + rib_70_elo2_b3295_1_cplx <-> tl_term_b3295_1_rib_cplx2

11034. tl_term_b3295_1_rib_RF2_2
   GTP C10H12N5O14P3 + 2 H2O + tl_term_b3295_1_rib_cplx2 -> EF-G.GDP + EF-Tu.GDP + RF2_mono_inact + RF3_mono.GDP_inact + Rrf_mono_inact + b3295 [aa] + b3295_mRNA_2 + GDP C10H12N5O11P2 + glu1_tRNA + 3 H+ + 3 Phosphate + rib_70

11035. tl_term_b3295_9_rib1
   9 RF1_mono + 9 RF3_mono.GDP + 9 Rrf_mono + rib_70_elo2_b3295_9_cplx <-> tl_term_b3295_9_rib_cplx

11036. tl_term_b3295_9_rib2
   9 GTP C10H12N5O14P3 + 18 H2O + tl_term_b3295_9_rib_cplx -> 9 EF-G.GDP + 9 EF-Tu.GDP + 9 RF1_mono_inact + 9 RF3_mono.GDP_inact + 9 Rrf_mono_inact + 9 b3295 [aa] + b3295_mRNA_2 + 9 GDP C10H12N5O11P2 + 9 glu1_tRNA + 27 H+ + 27 Phosphate + 9 rib_70

11037. tl_term_b3295_9_rib_RF2_1
   9 RF2_mono + 9 RF3_mono.GDP + 9 Rrf_mono + rib_70_elo2_b3295_9_cplx <-> tl_term_b3295_9_rib_cplx2

11038. tl_term_b3295_9_rib_RF2_2
   9 GTP C10H12N5O14P3 + 18 H2O + tl_term_b3295_9_rib_cplx2 -> 9 EF-G.GDP + 9 EF-Tu.GDP + 9 RF2_mono_inact + 9 RF3_mono.GDP_inact + 9 Rrf_mono_inact + 9 b3295 [aa] + b3295_mRNA_2 + 9 GDP C10H12N5O11P2 + 9 glu1_tRNA + 27 H+ + 27 Phosphate + 9 rib_70

11039. tl_term_b3296_12_rib1
   12 RF1_mono + 12 RF3_mono.GDP + 12 Rrf_mono + rib_70_elo2_b3296_12_cplx <-> tl_term_b3296_12_rib_cplx

11040. tl_term_b3296_12_rib2
   12 GTP C10H12N5O14P3 + 24 H2O + tl_term_b3296_12_rib_cplx -> 12 EF-G.GDP + 12 EF-Tu.GDP + 12 RF1_mono_inact + 12 RF3_mono.GDP_inact + 12 Rrf_mono_inact + 12 b3296 [aa] + b3296_mRNA_2 + 12 GDP C10H12N5O11P2 + 36 H+ + 12 lys1_tRNA + 36 Phosphate + 12 rib_70

11041. b3296_CONV2
   b3296_mRNA_2 -> b3296_mRNA_1

11042. tl_term_b3296_12_rib_RF2_1
   12 RF2_mono + 12 RF3_mono.GDP + 12 Rrf_mono + rib_70_elo2_b3296_12_cplx <-> tl_term_b3296_12_rib_cplx2

11043. tl_term_b3296_12_rib_RF2_2
   12 GTP C10H12N5O14P3 + 24 H2O + tl_term_b3296_12_rib_cplx2 -> 12 EF-G.GDP + 12 EF-Tu.GDP + 12 RF2_mono_inact + 12 RF3_mono.GDP_inact + 12 Rrf_mono_inact + 12 b3296 [aa] + b3296_mRNA_2 + 12 GDP C10H12N5O11P2 + 36 H+ + 12 lys1_tRNA + 36 Phosphate + 12 rib_70

11044. tl_term_b3296_1_rib1
   RF1_mono + RF3_mono.GDP + Rrf_mono + rib_70_elo2_b3296_1_cplx <-> tl_term_b3296_1_rib_cplx

11045. tl_term_b3296_1_rib2
   GTP C10H12N5O14P3 + 2 H2O + tl_term_b3296_1_rib_cplx -> EF-G.GDP + EF-Tu.GDP + RF1_mono_inact + RF3_mono.GDP_inact + Rrf_mono_inact + b3296 [aa] + b3296_mRNA_2 + GDP C10H12N5O11P2 + 3 H+ + lys1_tRNA + 3 Phosphate + rib_70

11046. tl_term_b3296_1_rib_RF2_1
   RF2_mono + RF3_mono.GDP + Rrf_mono + rib_70_elo2_b3296_1_cplx <-> tl_term_b3296_1_rib_cplx2

11047. tl_term_b3296_1_rib_RF2_2
   GTP C10H12N5O14P3 + 2 H2O + tl_term_b3296_1_rib_cplx2 -> EF-G.GDP + EF-Tu.GDP + RF2_mono_inact + RF3_mono.GDP_inact + Rrf_mono_inact + b3296 [aa] + b3296_mRNA_2 + GDP C10H12N5O11P2 + 3 H+ + lys1_tRNA + 3 Phosphate + rib_70

11048. tl_term_b3296_6_rib1
   6 RF1_mono + 6 RF3_mono.GDP + 6 Rrf_mono + rib_70_elo2_b3296_6_cplx <-> tl_term_b3296_6_rib_cplx

11049. tl_term_b3296_6_rib2
   6 GTP C10H12N5O14P3 + 12 H2O + tl_term_b3296_6_rib_cplx -> 6 EF-G.GDP + 6 EF-Tu.GDP + 6 RF1_mono_inact + 6 RF3_mono.GDP_inact + 6 Rrf_mono_inact + 6 b3296 [aa] + b3296_mRNA_2 + 6 GDP C10H12N5O11P2 + 18 H+ + 6 lys1_tRNA + 18 Phosphate + 6 rib_70

11050. tl_term_b3296_6_rib_RF2_1
   6 RF2_mono + 6 RF3_mono.GDP + 6 Rrf_mono + rib_70_elo2_b3296_6_cplx <-> tl_term_b3296_6_rib_cplx2

11051. tl_term_b3296_6_rib_RF2_2
   6 GTP C10H12N5O14P3 + 12 H2O + tl_term_b3296_6_rib_cplx2 -> 6 EF-G.GDP + 6 EF-Tu.GDP + 6 RF2_mono_inact + 6 RF3_mono.GDP_inact + 6 Rrf_mono_inact + 6 b3296 [aa] + b3296_mRNA_2 + 6 GDP C10H12N5O11P2 + 18 H+ + 6 lys1_tRNA + 18 Phosphate + 6 rib_70

11052. tl_term_b3297_1_rib1
   RF1_mono + RF3_mono.GDP + Rrf_mono + rib_70_elo2_b3297_1_cplx <-> tl_term_b3297_1_rib_cplx

11053. tl_term_b3297_1_rib2
   GTP C10H12N5O14P3 + 2 H2O + tl_term_b3297_1_rib_cplx -> EF-G.GDP + EF-Tu.GDP + RF1_mono_inact + RF3_mono.GDP_inact + Rrf_mono_inact + b3297 [aa] + b3297_mRNA_2 + GDP C10H12N5O11P2 + 3 H+ + 3 Phosphate + rib_70 + val1_tRNA

11054. b3297_CONV2
   b3297_mRNA_2 -> b3297_mRNA_1

11055. tl_term_b3297_1_rib_RF2_1
   RF2_mono + RF3_mono.GDP + Rrf_mono + rib_70_elo2_b3297_1_cplx <-> tl_term_b3297_1_rib_cplx2

11056. tl_term_b3297_1_rib_RF2_2
   GTP C10H12N5O14P3 + 2 H2O + tl_term_b3297_1_rib_cplx2 -> EF-G.GDP + EF-Tu.GDP + RF2_mono_inact + RF3_mono.GDP_inact + Rrf_mono_inact + b3297 [aa] + b3297_mRNA_2 + GDP C10H12N5O11P2 + 3 H+ + 3 Phosphate + rib_70 + val1_tRNA

11057. tl_term_b3297_3_rib1
   3 RF1_mono + 3 RF3_mono.GDP + 3 Rrf_mono + rib_70_elo2_b3297_3_cplx <-> tl_term_b3297_3_rib_cplx

11058. tl_term_b3297_3_rib2
   3 GTP C10H12N5O14P3 + 6 H2O + tl_term_b3297_3_rib_cplx -> 3 EF-G.GDP + 3 EF-Tu.GDP + 3 RF1_mono_inact + 3 RF3_mono.GDP_inact + 3 Rrf_mono_inact + 3 b3297 [aa] + b3297_mRNA_2 + 3 GDP C10H12N5O11P2 + 9 H+ + 9 Phosphate + 3 rib_70 + 3 val1_tRNA

11059. tl_term_b3297_3_rib_RF2_1
   3 RF2_mono + 3 RF3_mono.GDP + 3 Rrf_mono + rib_70_elo2_b3297_3_cplx <-> tl_term_b3297_3_rib_cplx2

11060. tl_term_b3297_3_rib_RF2_2
   3 GTP C10H12N5O14P3 + 6 H2O + tl_term_b3297_3_rib_cplx2 -> 3 EF-G.GDP + 3 EF-Tu.GDP + 3 RF2_mono_inact + 3 RF3_mono.GDP_inact + 3 Rrf_mono_inact + 3 b3297 [aa] + b3297_mRNA_2 + 3 GDP C10H12N5O11P2 + 9 H+ + 9 Phosphate + 3 rib_70 + 3 val1_tRNA

11061. tl_term_b3297_7_rib1
   7 RF1_mono + 7 RF3_mono.GDP + 7 Rrf_mono + rib_70_elo2_b3297_7_cplx <-> tl_term_b3297_7_rib_cplx

11062. tl_term_b3297_7_rib2
   7 GTP C10H12N5O14P3 + 14 H2O + tl_term_b3297_7_rib_cplx -> 7 EF-G.GDP + 7 EF-Tu.GDP + 7 RF1_mono_inact + 7 RF3_mono.GDP_inact + 7 Rrf_mono_inact + 7 b3297 [aa] + b3297_mRNA_2 + 7 GDP C10H12N5O11P2 + 21 H+ + 21 Phosphate + 7 rib_70 + 7 val1_tRNA

11063. tl_term_b3297_7_rib_RF2_1
   7 RF2_mono + 7 RF3_mono.GDP + 7 Rrf_mono + rib_70_elo2_b3297_7_cplx <-> tl_term_b3297_7_rib_cplx2

11064. tl_term_b3297_7_rib_RF2_2
   7 GTP C10H12N5O14P3 + 14 H2O + tl_term_b3297_7_rib_cplx2 -> 7 EF-G.GDP + 7 EF-Tu.GDP + 7 RF2_mono_inact + 7 RF3_mono.GDP_inact + 7 Rrf_mono_inact + 7 b3297 [aa] + b3297_mRNA_2 + 7 GDP C10H12N5O11P2 + 21 H+ + 21 Phosphate + 7 rib_70 + 7 val1_tRNA

11065. tl_term_b3298_1_rib1
   RF1_mono + RF3_mono.GDP + Rrf_mono + rib_70_elo2_b3298_1_cplx <-> tl_term_b3298_1_rib_cplx

11066. tl_term_b3298_1_rib2
   GTP C10H12N5O14P3 + 2 H2O + tl_term_b3298_1_rib_cplx -> EF-G.GDP + EF-Tu.GDP + RF1_mono_inact + RF3_mono.GDP_inact + Rrf_mono_inact + b3298 [aa] + b3298_mRNA_2 + GDP C10H12N5O11P2 + 3 H+ + lys1_tRNA + 3 Phosphate + rib_70

11067. b3298_CONV2
   b3298_mRNA_2 -> b3298_mRNA_1

11068. tl_term_b3298_1_rib_RF2_1
   RF2_mono + RF3_mono.GDP + Rrf_mono + rib_70_elo2_b3298_1_cplx <-> tl_term_b3298_1_rib_cplx2

11069. tl_term_b3298_1_rib_RF2_2
   GTP C10H12N5O14P3 + 2 H2O + tl_term_b3298_1_rib_cplx2 -> EF-G.GDP + EF-Tu.GDP + RF2_mono_inact + RF3_mono.GDP_inact + Rrf_mono_inact + b3298 [aa] + b3298_mRNA_2 + GDP C10H12N5O11P2 + 3 H+ + lys1_tRNA + 3 Phosphate + rib_70

11070. tl_term_b3298_3_rib1
   3 RF1_mono + 3 RF3_mono.GDP + 3 Rrf_mono + rib_70_elo2_b3298_3_cplx <-> tl_term_b3298_3_rib_cplx

11071. tl_term_b3298_3_rib2
   3 GTP C10H12N5O14P3 + 6 H2O + tl_term_b3298_3_rib_cplx -> 3 EF-G.GDP + 3 EF-Tu.GDP + 3 RF1_mono_inact + 3 RF3_mono.GDP_inact + 3 Rrf_mono_inact + 3 b3298 [aa] + b3298_mRNA_2 + 3 GDP C10H12N5O11P2 + 9 H+ + 3 lys1_tRNA + 9 Phosphate + 3 rib_70

11072. tl_term_b3298_3_rib_RF2_1
   3 RF2_mono + 3 RF3_mono.GDP + 3 Rrf_mono + rib_70_elo2_b3298_3_cplx <-> tl_term_b3298_3_rib_cplx2

11073. tl_term_b3298_3_rib_RF2_2
   3 GTP C10H12N5O14P3 + 6 H2O + tl_term_b3298_3_rib_cplx2 -> 3 EF-G.GDP + 3 EF-Tu.GDP + 3 RF2_mono_inact + 3 RF3_mono.GDP_inact + 3 Rrf_mono_inact + 3 b3298 [aa] + b3298_mRNA_2 + 3 GDP C10H12N5O11P2 + 9 H+ + 3 lys1_tRNA + 9 Phosphate + 3 rib_70

11074. tl_term_b3298_6_rib1
   6 RF1_mono + 6 RF3_mono.GDP + 6 Rrf_mono + rib_70_elo2_b3298_6_cplx <-> tl_term_b3298_6_rib_cplx

11075. tl_term_b3298_6_rib2
   6 GTP C10H12N5O14P3 + 12 H2O + tl_term_b3298_6_rib_cplx -> 6 EF-G.GDP + 6 EF-Tu.GDP + 6 RF1_mono_inact + 6 RF3_mono.GDP_inact + 6 Rrf_mono_inact + 6 b3298 [aa] + b3298_mRNA_2 + 6 GDP C10H12N5O11P2 + 18 H+ + 6 lys1_tRNA + 18 Phosphate + 6 rib_70

11076. tl_term_b3298_6_rib_RF2_1
   6 RF2_mono + 6 RF3_mono.GDP + 6 Rrf_mono + rib_70_elo2_b3298_6_cplx <-> tl_term_b3298_6_rib_cplx2

11077. tl_term_b3298_6_rib_RF2_2
   6 GTP C10H12N5O14P3 + 12 H2O + tl_term_b3298_6_rib_cplx2 -> 6 EF-G.GDP + 6 EF-Tu.GDP + 6 RF2_mono_inact + 6 RF3_mono.GDP_inact + 6 Rrf_mono_inact + 6 b3298 [aa] + b3298_mRNA_2 + 6 GDP C10H12N5O11P2 + 18 H+ + 6 lys1_tRNA + 18 Phosphate + 6 rib_70

11078. tl_term_b3299_1_rib1
   RF1_mono + RF3_mono.GDP + Rrf_mono + rib_70_elo2_b3299_1_cplx <-> tl_term_b3299_1_rib_cplx

11079. tl_term_b3299_1_rib2
   GTP C10H12N5O14P3 + 2 H2O + tl_term_b3299_1_rib_cplx -> EF-G.GDP + EF-Tu.GDP + RF1_mono_inact + RF3_mono.GDP_inact + Rrf_mono_inact + b3299 [aa] + b3299_mRNA_2 + GDP C10H12N5O11P2 + gly1_tRNA + 3 H+ + 3 Phosphate + rib_70

11080. b3299_CONV2
   b3299_mRNA_2 -> b3299_mRNA_1

11081. tl_term_b3299_2_rib1
   2 RF1_mono + 2 RF3_mono.GDP + 2 Rrf_mono + rib_70_elo2_b3299_2_cplx <-> tl_term_b3299_2_rib_cplx

11082. tl_term_b3299_2_rib2
   2 GTP C10H12N5O14P3 + 4 H2O + tl_term_b3299_2_rib_cplx -> 2 EF-G.GDP + 2 EF-Tu.GDP + 2 RF1_mono_inact + 2 RF3_mono.GDP_inact + 2 Rrf_mono_inact + 2 b3299 [aa] + b3299_mRNA_2 + 2 GDP C10H12N5O11P2 + 2 gly1_tRNA + 6 H+ + 6 Phosphate + 2 rib_70

11083. tl_term_b3300_13_rib1
   13 RF1_mono + 13 RF3_mono.GDP + 13 Rrf_mono + rib_70_elo2_b3300_13_cplx <-> tl_term_b3300_13_rib_cplx

11084. tl_term_b3300_13_rib2
   13 GTP C10H12N5O14P3 + 26 H2O + tl_term_b3300_13_rib_cplx -> 13 EF-G.GDP + 13 EF-Tu.GDP + 13 RF1_mono_inact + 13 RF3_mono.GDP_inact + 13 Rrf_mono_inact + 13 arg1_tRNA + 13 b3300 [aa] + b3300_mRNA_2 + 13 GDP C10H12N5O11P2 + 39 H+ + 39 Phosphate + 13 rib_70

11085. b3300_CONV2
   b3300_mRNA_2 -> b3300_mRNA_1

11086. tl_term_b3300_13_rib_RF2_1
   13 RF2_mono + 13 RF3_mono.GDP + 13 Rrf_mono + rib_70_elo2_b3300_13_cplx <-> tl_term_b3300_13_rib_cplx2

11087. tl_term_b3300_13_rib_RF2_2
   13 GTP C10H12N5O14P3 + 26 H2O + tl_term_b3300_13_rib_cplx2 -> 13 EF-G.GDP + 13 EF-Tu.GDP + 13 RF2_mono_inact + 13 RF3_mono.GDP_inact + 13 Rrf_mono_inact + 13 arg1_tRNA + 13 b3300 [aa] + b3300_mRNA_2 + 13 GDP C10H12N5O11P2 + 39 H+ + 39 Phosphate + 13 rib_70

11088. tl_term_b3300_1_rib1
   RF1_mono + RF3_mono.GDP + Rrf_mono + rib_70_elo2_b3300_1_cplx <-> tl_term_b3300_1_rib_cplx

11089. tl_term_b3300_1_rib2
   GTP C10H12N5O14P3 + 2 H2O + tl_term_b3300_1_rib_cplx -> EF-G.GDP + EF-Tu.GDP + RF1_mono_inact + RF3_mono.GDP_inact + Rrf_mono_inact + arg1_tRNA + b3300 [aa] + b3300_mRNA_2 + GDP C10H12N5O11P2 + 3 H+ + 3 Phosphate + rib_70

11090. tl_term_b3300_1_rib_RF2_1
   RF2_mono + RF3_mono.GDP + Rrf_mono + rib_70_elo2_b3300_1_cplx <-> tl_term_b3300_1_rib_cplx2